Cardiolipin Biosynthesis CL(a-13:0/i-17:0/i-18:0/18:2(9Z,11Z))[rac] (SMP0453504, PW471091)

Organism: Homo sapiens
Category: Metabolite Pathway / Metabolic

Summary
Cardiolipin (CL) is an important component of the inner mitochondrial membrane where it constitutes about 20% of the total lipid composition. It is essential for the optimal function of numerous enzymes that are involved in mitochondrial energy metabolism (Wikipedia). Cardiolipin biosynthesis occurs mainly in the mitochondria, but there also exists an alternative synthesis route for CDP-diacylglycerol that takes place in the endoplasmic reticulum. This second route may supplement this pathway. All membrane-localized enzymes are coloured dark green in the image. First, dihydroxyacetone phosphate (or glycerone phosphate) from glycolysis is used by the cytosolic enzyme glycerol-3-phosphate dehydrogenase [NAD(+)] to synthesize sn-glycerol 3-phosphate. Second, the mitochondrial outer membrane enzyme glycerol-3-phosphate acyltransferase esterifies an acyl-group to the sn-1 position of sn-glycerol 3-phosphate to form 1-acyl-sn-glycerol 3-phosphate (lysophosphatidic acid or LPA). Third, the enzyme 1-acyl-sn-glycerol-3-phosphate acyltransferase converts LPA into phosphatidic acid (PA or 1,2-diacyl-sn-glycerol 3-phosphate) by esterifying an acyl-group to the sn-2 position of the glycerol backbone. PA is then transferred to the inner mitochondrial membrane to continue cardiolipin synthesis. Fourth, magnesium-dependent phosphatidate cytidylyltransferase catalyzes the conversion of PA into CDP-diacylglycerol. Fifth, CDP-diacylglycerol--glycerol-3-phosphate 3-phosphatidyltransferase synthesizes phosphatidylglycerophosphate (PGP). Sixth, phosphatidylglycerophosphatase and protein-tyrosine phosphatase dephosphorylates PGP to form phosphatidylglycerol (PG). Last, cardiolipin synthase catalyzes the synthesis of cardiolipin by transferring a phosphatidyl group from a second CDP-diacylglycerol to PG. It requires a divalent metal cation cofactor.

Reactions among these elements
1. Dihydroxyacetone phosphate + NADH => Glycerol 3-phosphate + NAD; enzyme: Glycerol-3-phosphate dehydrogenase [NAD(+)], cytoplasmic (GPD1)
2. Anteisotridecanoyl-CoA + Glycerol 3-phosphate => Coenzyme A + LysoPA(a-13:0/0:0); enzyme: Glycerol-3-phosphate acyltransferase (GPAM)
3. LysoPA(a-13:0/0:0) + Isoheptadecanoyl-CoA => PA(a-13:0/i-17:0) + Coenzyme A; enzyme: 1-Acyl-sn-glycerol-3-phosphate acyltransferase epsilon (AGPAT5)
4. Cytidine triphosphate + PA(a-13:0/i-17:0) => Pyrophosphate + CDP-DG(a-13:0/i-17:0); enzyme: Phosphatidate cytidylyltransferase 2 (CDS2)
5. CDP-DG(a-13:0/i-17:0) + Glycerol 3-phosphate => PGP(a-13:0/i-17:0) + Cytidine monophosphate; enzyme: CDP-diacylglycerol--glycerol-3-phosphate 3-phosphatidyltransferase, mitochondrial (PGS1)

Proteins
Glycerol-3-phosphate dehydrogenase [NAD(+)], cytoplasmic (GPD1, P21695); 1-Acyl-sn-glycerol-3-phosphate acyltransferase epsilon (AGPAT5, Q9NUQ2); Phosphatidate cytidylyltransferase 2 (CDS2, O95674); CDP-diacylglycerol--glycerol-3-phosphate 3-phosphatidyltransferase, mitochondrial (PGS1, Q32NB8); Phosphatidylglycerophosphatase and protein-tyrosine phosphatase 1 (PTPMT1, Q8WUK0); Cardiolipin synthase (CRLS1, Q9UJA2); Glycerol-3-phosphate acyltransferase

Genes in the diagram
GPAM

Metabolites
Anteisotridecanoyl-CoA; CDP-DG(a-13:0/i-17:0); CDP-DG(i-18:0/18:2(9Z,11Z)); Coenzyme A; Cytidine monophosphate; Cytidine triphosphate; Dihydroxyacetone phosphate; Glycerol 3-phosphate; Hydrogen Ion; Isoheptadecanoyl-CoA; LysoPA(a-13:0/0:0); NAD; NADH; PA(a-13:0/i-17:0); PG(16:0/16:0); PGP(a-13:0/i-17:0); Phosphate; Pyrophosphate; Water

References
PMID 16678169, PMID 21173190, PMID 22409430, PMID 18238778, PMID 24549054, PMID 7772607, PMID 14702039, PMID 17974005